Citric acid cycle in Acinetobacter baumannii UMB001
Subsystem of AGORA2 Acinetobacter baumannii UMB001, a genome-scale metabolic model of Acinetobacter baumannii UMB001, version 2.01. It holds 19 reactions and 22 genes.

1. succinate dehyrdogenase, EC 1.3.99.1
   Flavin adenine dinucleotide reduced + Ubiquinone-8 ⇌ Flavin adenine dinucleotide oxidized + Ubiquinol-8  (cytosol)
   Genes: (UMB001_RS0107900 and UMB001_RS0107905) or UMB001_RS0107915 or UMB001_RS0107910

2. 3-Carboxy-1-hydroxypropyl-ThPP:lipoamide, EC 1.2.4.2
   3-Carboxy-1-hydroxypropyl-ThPP + lipoamide ⇌ S-Succinyldihydrolipoamide + Thiamine diphosphate  (cytosol)
   Genes: 933263.3.1571_13.peg or 933263.3.1572_12.peg or 933263.3.1573_11.peg

3. 2-oxoglutarate dehydrogenase, EC 1.2.4.2
   2-Oxoglutarate + proton + Thiamine diphosphate → 3-Carboxy-1-hydroxypropyl-ThPP + Carbon dioxide  (cytosol)
   Genes: 933263.3.1571_13.peg or 933263.3.1572_12.peg or 933263.3.1573_11.peg

4. aconitase (half-reaction A, Citrate hydro-lyase), EC 4.2.1.3
   Citrate ⇌ cis-Aconitate + Water  (cytosol)
   Genes: UMB001_RS0103560 or (UMB001_RS0103560 and UMB001_RS0105505)

5. aconitase (half-reaction B, Isocitrate hydro-lyase), EC 4.2.1.3
   cis-Aconitate + Water ⇌ Isocitrate  (cytosol)
   Genes: UMB001_RS0103560 or (UMB001_RS0105505 and UMB001_RS0103560)

6. Isocitrate Dehydrogenase (NADP), EC 1.1.1.42
   Isocitrate + Nicotinamide adenine dinucleotide phosphate → 2-Oxoglutarate + Carbon dioxide + Nicotinamide adenine dinucleotide phosphate - reduced  (cytosol)
   Genes: 933263.3.57_7.peg or 933263.3.59_10.peg or 933263.3.59_10.peg

7. Isocitrate lyase, EC 4.1.3.1
   Isocitrate → glyoxylate + Succinate  (cytosol)
   Genes: 933263.3.2764_41.peg

8. succinate dehydrogenase
   Flavin adenine dinucleotide oxidized + Succinate → Flavin adenine dinucleotide reduced + Fumarate  (cytosol)

9. fumarate reductase, EC 1.3.99.1
   Fumarate + Ubiquinol-8 → Ubiquinone-8 + Succinate  (cytosol)

10. succinate dehydrogenase (irreversible), EC 1.3.5.2
   Ubiquinone-8 + Succinate → Fumarate + Ubiquinol-8  (cytosol)
   Genes: 933263.3.1576_33.peg or 933263.3.1577_29.peg

11. Fumarase, EC 4.2.1.2
   Fumarate + Water ⇌ L-malate  (cytosol)
   Genes: 933263.3.1173_34.peg or 933263.3.1828_36.peg

12. (S)-Malate:FAD oxidoreductase, irreversible
   Flavin adenine dinucleotide oxidized + L-malate → Flavin adenine dinucleotide reduced + Oxaloacetate  (cytosol)
   Genes: UMB001_RS0102870

13. citrate synthase, EC 2.3.3.1, 2.3.3.16, 2.3.3.3
   Acetyl-CoA + Water + Oxaloacetate → Citrate + Coenzyme A + proton  (cytosol)

14. Oxaloacetate synthase, reversible, EC 2.3.3.1, 2.3.3.3, 4.1.3.7
   Citrate + Coenzyme A + proton ⇌ Acetyl-CoA + Water + Oxaloacetate  (cytosol)
   Genes: 933263.3.1578.peg

15. Malate Dehydrogenase, EC 1.1.1.299, 1.1.1.37
   L-malate + Nicotinamide adenine dinucleotide ⇌ proton + Nicotinamide adenine dinucleotide - reduced + Oxaloacetate  (cytosol)
   Genes: 933263.3.3566_38.peg

16. malic enzyme (NAD), EC 1.1.1.38
   L-malate + Nicotinamide adenine dinucleotide → Carbon dioxide + Nicotinamide adenine dinucleotide - reduced + Pyruvate  (cytosol)
   Genes: UMB001_RS0115860

17. succinate dehydrogenase (irreversible) (menaquinone8)
   Menaquinone 8 + Succinate → Fumarate + Menaquinol 8  (cytosol)
   Genes: 933263.3.1576_33.peg or 933263.3.1577_29.peg

18. succinyl-CoA synthetase (ADP-forming), EC 6.2.1.5
   ATP + Coenzyme A + Succinate ⇌ ADP + hydrogenphosphate + Succinyl-CoA  (cytosol)
   Genes: 933263.3.1569_20.peg or 933263.3.1570_21.peg

19. succinyl-CoA:enzyme N6-(dihydrolipoyl)lysine S-succinyltransferase, irreversible
   dihydrolipoamide + Succinyl-CoA → S-Succinyldihydrolipoamide + Coenzyme A  (cytosol)
   Genes: 933263.3.1571_13.peg or 933263.3.1572_12.peg or 933263.3.1573_11.peg